One subsystem of Antarctobacter_heliothermus (AuReMe/HoloInteract), a genome-scale metabolic model of Antarctobacter heliothermus: 4 reactions and 6 genes.
The model file names no subsystems; reactions are grouped by the subsystem or pathway that their identifiers have in BiGG, VMH, KEGG or MetaCyc, so a group may be only a fragment of its pathway.

1. IMP:NAD+ oxidoreductase
   IMP + H2O + NAD+ <=> XMP + NADH + H+  (cytosol)
   Genes: BSI__Pflu_U_BE1__k141_111106_6

2. Xanthosine-5'-phosphate:L-glutamine amido-ligase (AMP-forming)
   XMP + H2O + L-glutamine + ATP => 2 H+ + L-glutamate + GMP + diphosphate + AMP  (cytosol)
   Genes: (BSI__Pflu_U_BE1__k141_114260_3) or (BSI__Pflu_U_BE1__k141_67417_5) or (BSI__Pflu_U_BE1__k141_179636_2)

3. ATP:(d)GMP phosphotransferase
   ATP + GMP <=> ADP + GDP  (cytosol)
   Genes: BSI__Pflu_U_BE1__k141_156350_5

4. ATP:nucleoside-diphosphate phosphatransferase
   ATP + GDP => ADP + GTP  (cytosol)
   Genes: BSI__Pflu_U_BE1__k141_140843_9

Genes: BSI__Pflu_U_BE1__k141_114260_3, BSI__Pflu_U_BE1__k141_67417_5, BSI__Pflu_U_BE1__k141_179636_2, BSI__Pflu_U_BE1__k141_111106_6, BSI__Pflu_U_BE1__k141_156350_5, BSI__Pflu_U_BE1__k141_140843_9

Subsystem: guanosine ribonucleotides de novo biosynthesis